A KEGG organism pathway
Organism: Pseudonocardia sp. EC080619-01 (Prokaryotes > Bacteria > Actinomycetota > Pseudonocardia) (part 5 of 10)
Derived from the reference map by orthology, which does not show that the pathway is active here.

## Reaction sequence 66
5. Indoleglycerol phosphate <=> L-Tryptophan. L-Serine + Indoleglycerol phosphate <=> L-Tryptophan + D-Glyceraldehyde 3-phosphate + H2O (R02722, EC 4.2.1.20). Catalysed by tryptophan synthase alpha chain: AD017_12050; tryptophan synthase beta chain: AD017_12055; tryptophan synthase beta chain: AD017_24810.

## Reaction sequence 67
1. L-Glutamine <=> Carbamoyl phosphate. 2 ATP + L-Glutamine + HCO3- + H2O <=> 2 ADP + Orthophosphate + L-Glutamate + Carbamoyl phosphate (R00575, EC 6.3.5.5). Catalysed by carbamoyl-phosphate synthase large subunit: carB (AD017_24660).
2. Carbamoyl phosphate <=> N-Carbamoyl-L-aspartate. Carbamoyl phosphate + L-Aspartate <=> Orthophosphate + N-Carbamoyl-L-aspartate (R01397, EC 2.1.3.2). Catalysed by aspartate carbamoyltransferase catalytic subunit: AD017_24645.
3. N-Carbamoyl-L-aspartate <=> (S)-Dihydroorotate. (S)-Dihydroorotate + H2O <=> N-Carbamoyl-L-aspartate (R01993, EC 3.5.2.3). Catalysed by dihydroorotase: pyrC (AD017_24650).
4. (S)-Dihydroorotate <=> Orotate. (S)-Dihydroorotate + Quinone <=> Orotate + Hydroquinone (R01868, EC 1.3.5.2). Catalysed by dihydroorotate dehydrogenase: AD017_10880.
5. Orotate + 5-Phospho-alpha-D-ribose 1-diphosphate <=> Orotidine 5'-phosphate. Orotidine 5'-phosphate + Diphosphate <=> Orotate + 5-Phospho-alpha-D-ribose 1-diphosphate (R01870, EC 2.4.2.10). Catalysed by orotate phosphoribosyltransferase: AD017_14195.
6. Orotidine 5'-phosphate <=> UMP. Orotidine 5'-phosphate <=> UMP + CO2 (R00965, EC 4.1.1.23). Catalysed by orotidine-5'-phosphate decarboxylase: AD017_24665.

## Reaction sequence 68 (genes listed for only part of it)
1. trans-Cinnamate <=> cis-3-(3-Carboxyethenyl)-3,5-cyclohexadiene-1,2-diol. trans-Cinnamate + Oxygen + NADH + H+ <=> cis-3-(3-Carboxyethenyl)-3,5-cyclohexadiene-1,2-diol + NAD+ (R06783, EC 1.14.12.19). Catalysed by 3-phenylpropionate/trans-cinnamate dioxygenase ferredoxin reductase component: AD017_07330; 3-phenylpropionate/trans-cinnamate dioxygenase ferredoxin component: AD017_07335.
2. cis-3-(3-Carboxyethenyl)-3,5-cyclohexadiene-1,2-diol <=> trans-2,3-Dihydroxycinnamate. Reaction R06785. No gene is listed for this step.
3. From the substrate of step 1: trans-Cinnamate <=> trans-3-Hydroxycinnamate. Reaction R06781. No gene is listed for this step.
4. trans-3-Hydroxycinnamate <=> trans-2,3-Dihydroxycinnamate. trans-3-Hydroxycinnamate + Oxygen + NADH + H+ <=> trans-2,3-Dihydroxycinnamate + H2O + NAD+ (R06787, EC 1.14.13.127). Catalysed by 3-(3-hydroxy-phenyl)propionate hydroxylase: AD017_15395.
5. trans-2,3-Dihydroxycinnamate <=> 2-Hydroxy-6-ketononatrienedioate. Reaction R06788. No gene is listed for this step.
6. 2-Hydroxy-6-ketononatrienedioate <=> 2-Hydroxy-2,4-pentadienoate. 2-Hydroxy-6-ketononatrienedioate + H2O <=> 2-Hydroxy-2,4-pentadienoate + Fumarate (R06789, EC 3.7.1.14). Catalysed by 2-hydroxy-6-oxonona-2,4-dienedioate hydrolase: AD017_28775.
7. 2-Hydroxy-2,4-pentadienoate <=> 4-Hydroxy-2-oxopentanoate. 2-Hydroxy-2,4-pentadienoate + H2O <=> 4-Hydroxy-2-oxopentanoate (R02601, EC 4.2.1.80). Catalysed by 2-keto-4-pentenoate hydratase: AD017_28825, AD017_29125.
8. 4-Hydroxy-2-oxopentanoate <=> Acetaldehyde. Acetaldehyde + Pyruvate <=> 4-Hydroxy-2-oxopentanoate (R00750, EC 4.1.3.39). Catalysed by 4-hydroxy 2-oxovalerate aldolase: AD017_28815, AD017_29115.
9. Acetaldehyde <=> Acetyl-CoA. Acetaldehyde + CoA + NAD+ <=> Acetyl-CoA + NADH + H+ (R00228, EC 1.2.1.10). Catalysed by acetaldehyde dehydrogenase: AD017_28820, AD017_29120.

## Reaction sequence 69
1. Betaine <=> N,N-Dimethylglycine. Betaine + NADH + H+ + Oxygen <=> N,N-Dimethylglycine + NAD+ + Formaldehyde + H2O (R13016, EC 1.14.13.251). Catalysed by glycine betaine monooxygenase A: AD017_25725.
2. N,N-Dimethylglycine <=> Sarcosine. N,N-Dimethylglycine + Tetrahydrofolate + Oxygen <=> Sarcosine + 5,10-Methylenetetrahydrofolate + Hydrogen peroxide (R01564, EC 1.5.3.10). Catalysed by dimethylglycine oxidase: AD017_07300.
3. Sarcosine <=> Glycine. Sarcosine + H2O + Oxygen <=> Glycine + Formaldehyde + Hydrogen peroxide (R00610, EC 1.5.3.1). Catalysed by sarcosine oxidase: AD017_10435, AD017_25730; sarcosine oxidase, subunit alpha: AD017_07310; sarcosine oxidase, subunit beta: AD017_07320; sarcosine oxidase, subunit delta: AD017_07315; sarcosine oxidase, subunit gamma: AD017_07305. Alternatively: Sarcosine + Tetrahydrofolate + Oxygen <=> Glycine + 5,10-Methylenetetrahydrofolate + Hydrogen peroxide (R12967, EC 1.5.3.24). Catalysed by sarcosine oxidase, subunit alpha: AD017_07310; sarcosine oxidase, subunit beta: AD017_07320; sarcosine oxidase, subunit delta: AD017_07315; sarcosine oxidase, subunit gamma: AD017_07305.
4. Glycine <=> L-Serine. Reaction R00945 (AD017_07325, AD017_18720), as in step 6 of reaction sequence 61.
5. L-Serine <=> Pyruvate. L-Serine <=> Pyruvate + Ammonia (R00220, EC 4.3.1.17, 4.3.1.19). Catalysed by L-serine dehydratase: AD017_07350; threonine dehydratase: AD017_06635, AD017_09445, AD017_18105.

## Reaction sequence 70 (genes listed for only part of it)
1. AMP <=> IMP. Reaction R00181. No gene is listed for this step.
2. IMP <=> Inosine. IMP + H2O <=> Inosine + Orthophosphate (R01126, EC 3.1.3.5). Catalysed by 5'-nucleotidase: AD017_07245; 5'-nucleotidase: AD017_19970; 5'/3'-nucleotidase: AD017_14860.
3. From the substrate of step 1: AMP <=> Adenosine. AMP + H2O <=> Adenosine + Orthophosphate (R00183, EC 3.1.3.5). Catalysed by 5'-nucleotidase: AD017_07245; 5'-nucleotidase: AD017_19970; 5'/3'-nucleotidase: AD017_14860.
4. Adenosine <=> Inosine. Adenosine + H2O <=> Inosine + Ammonia (R01560, EC 3.5.4.4). Catalysed by adenosine deaminase: AD017_17855; purine-nucleoside/S-methyl-5'-thioadenosine phosphorylase / adenosine deaminase: AD017_02770.
5. Inosine <=> Hypoxanthine. Inosine + Orthophosphate <=> Hypoxanthine + alpha-D-Ribose 1-phosphate (R01863, EC 2.4.2.1). Catalysed by purine-nucleoside phosphorylase: AD017_17890; purine-nucleoside/S-methyl-5'-thioadenosine phosphorylase / adenosine deaminase: AD017_02770.
6. Hypoxanthine <=> Xanthine. Hypoxanthine + NAD+ + H2O <=> Xanthine + NADH + H+ (R01768, EC 1.17.1.4). Catalysed by xanthine dehydrogenase YagR molybdenum-binding subunit: AD017_25275; xanthine dehydrogenase YagS FAD-binding subunit: AD017_25280.
7. Xanthine <=> Urate. Xanthine + NAD+ + H2O <=> Urate + NADH + H+ (R02103, EC 1.17.1.4). Catalysed by xanthine dehydrogenase YagR molybdenum-binding subunit: AD017_25275; xanthine dehydrogenase YagS FAD-binding subunit: AD017_25280.

## Reaction sequence 71 (genes listed for only part of it)
1. Sulfur-carrier protein <=> Adenylyl-[sulfur-carrier protein]. Reaction R07459. No gene is listed for this step.
2. Adenylyl-[sulfur-carrier protein] <=> Thiocarboxy-[sulfur-carrier protein]. Reaction R07461. No gene is listed for this step.
3. New starting compound: Glycine <=> Iminoglycine. Glycine + Oxygen <=> Iminoglycine + Hydrogen peroxide (R07463, EC 1.4.3.19). Catalysed by glycine oxidase: AD017_15555.
4. 1-Deoxy-D-xylulose 5-phosphate + Iminoglycine + Thiocarboxy-[sulfur-carrier protein] <=> 2-[(2R,5Z)-2-Carboxy-4-methylthiazol-5(2H)-ylidene]ethyl phosphate. 1-Deoxy-D-xylulose 5-phosphate + Iminoglycine + Thiocarboxy-[sulfur-carrier protein] <=> 2-[(2R,5Z)-2-Carboxy-4-methylthiazol-5(2H)-ylidene]ethyl phosphate + Sulfur-carrier protein + 2 H2O (R10247, EC 2.8.1.10). Catalysed by thiazole synthase: thiG (AD017_15565).
5. 2-[(2R,5Z)-2-Carboxy-4-methylthiazol-5(2H)-ylidene]ethyl phosphate <=> 2-(2-Carboxy-4-methylthiazol-5-yl)ethyl phosphate. Reaction R09977. No gene is listed for this step.
6. New starting compound: Aminoimidazole ribotide <=> 4-Amino-2-methyl-5-(phosphooxymethyl)pyrimidine. Aminoimidazole ribotide + S-Adenosyl-L-methionine <=> 4-Amino-2-methyl-5-(phosphooxymethyl)pyrimidine + 5'-Deoxyadenosine + L-Methionine + Formate + CO (R03472, EC 4.1.99.17). Catalysed by phosphomethylpyrimidine synthase: AD017_15805.
7. 4-Amino-2-methyl-5-(phosphooxymethyl)pyrimidine <=> 4-Amino-5-hydroxymethyl-2-methylpyrimidine diphosphate. Reaction R04509 (AD017_15810), as in step 3 of reaction sequence 43.
8. 4-Amino-5-hydroxymethyl-2-methylpyrimidine diphosphate + 2-(2-Carboxy-4-methylthiazol-5-yl)ethyl phosphate <=> Thiamin monophosphate. 4-Amino-5-hydroxymethyl-2-methylpyrimidine diphosphate + 2-(2-Carboxy-4-methylthiazol-5-yl)ethyl phosphate <=> Thiamin monophosphate + Diphosphate + CO2 (R10712, EC 2.5.1.3). Catalysed by thiamine-phosphate pyrophosphorylase: AD017_15550.
9. Thiamin monophosphate <=> Thiamin diphosphate. ATP + Thiamin monophosphate <=> ADP + Thiamin diphosphate (R00617, EC 2.7.4.16). Catalysed by thiamine-monophosphate kinase: AD017_06120.

## Reaction sequence 72 (genes listed for only part of it)
1. Xanthine <=> Urate. Reaction R02103 (AD017_25275, AD017_25280), as in step 7 of reaction sequence 70.
2. Urate <=> 5-Hydroxyisourate. Urate + Oxygen + H2O <=> 5-Hydroxyisourate + Hydrogen peroxide (R02106, EC 1.7.3.3). Catalysed by urate oxidase: AD017_00600.
3. 5-Hydroxyisourate <=> 5-Hydroxy-2-oxo-4-ureido-2,5-dihydro-1H-imidazole-5-carboxylate. 5-Hydroxyisourate + H2O <=> 5-Hydroxy-2-oxo-4-ureido-2,5-dihydro-1H-imidazole-5-carboxylate (R06601, EC 3.5.2.17). Catalysed by 5-hydroxyisourate hydrolase: AD017_00595.
4. 5-Hydroxy-2-oxo-4-ureido-2,5-dihydro-1H-imidazole-5-carboxylate <=> (S)-Allantoin. 5-Hydroxy-2-oxo-4-ureido-2,5-dihydro-1H-imidazole-5-carboxylate <=> (S)-Allantoin + CO2 (R06604, EC 4.1.1.97). Catalysed by 2-oxo-4-hydroxy-4-carboxy-5-ureidoimidazoline decarboxylase: AD017_00590.
5. (S)-Allantoin <=> Allantoate. (S)-Allantoin + H2O <=> Allantoate (R02425, EC 3.5.2.5). Catalysed by allantoinase: AD017_25215.
6. Allantoate <=> Urea. Reaction R02422. No gene is listed for this step.

## Reaction sequence 73 (genes listed for only part of it)
1. D-Glucose 1-phosphate <=> ADP-glucose. Reaction R00948 (AD017_09040), as in step 3 of reaction sequence 41.
2. ADP-glucose <=> Amylose. Reaction R02421. No gene is listed for this step.
3. Amylose <=> Starch. Reaction R02110 (AD017_18995, AD017_19225), as in step 5 of reaction sequence 41.
4. Starch <=> Maltodextrin. Starch + n H2O <=> (n+1) Maltodextrin (R11261, EC 3.2.1.68). Catalysed by isoamylase: AD017_02360, AD017_19065.
5. Maltodextrin <=> 1-alpha-D-[(1->4)-alpha-D-Glucosyl](n-1)-alpha-D-glucopyranoside (R01824, EC 5.4.99.15). Catalysed by (1->4)-alpha-D-glucan 1-alpha-D-glucosylmutase: AD017_02365.
6. 1-alpha-D-[(1->4)-alpha-D-Glucosyl](n-1)-alpha-D-glucopyranoside <=> alpha,alpha-Trehalose. 1-alpha-D-[(1->4)-alpha-D-Glucosyl](n-1)-alpha-D-glucopyranoside + H2O <=> alpha,alpha-Trehalose + Maltodextrin (R11256, EC 3.2.1.141). Catalysed by maltooligosyltrehalose trehalohydrolase: AD017_02375.

## Reaction sequence 74 (genes listed for only part of it)
1. L-Tyrosine <=> 3-(4-Hydroxyphenyl)pyruvate. L-Tyrosine + 2-Oxoglutarate <=> 3-(4-Hydroxyphenyl)pyruvate + L-Glutamate (R00734, EC 2.6.1.9). Catalysed by histidinol-phosphate aminotransferase: AD017_02095, AD017_02620, AD017_12415.
2. 3-(4-Hydroxyphenyl)pyruvate <=> Homogentisate. 3-(4-Hydroxyphenyl)pyruvate + Oxygen <=> Homogentisate + CO2 (R02521, EC 1.13.11.27). Catalysed by 4-hydroxyphenylpyruvate dioxygenase: AD017_15410.
3. Homogentisate <=> 4-Maleylacetoacetate. Homogentisate + Oxygen <=> 4-Maleylacetoacetate (R02519, EC 1.13.11.5). Catalysed by homogentisate 1,2-dioxygenase: AD017_04275, AD017_15400.
4. 4-Maleylacetoacetate <=> 4-Fumarylacetoacetate. Reaction R03181. No gene is listed for this step.
5. 4-Fumarylacetoacetate <=> Acetoacetate + Fumarate. Acetoacetate + Fumarate <=> 4-Fumarylacetoacetate + H2O (R01364, EC 3.7.1.2). Catalysed by fumarylacetoacetase: AD017_04265, AD017_10400.

## Reaction sequence 75 (genes listed for only part of it)
1. Pimeloyl-[acyl-carrier protein] <=> 8-Amino-7-oxononanoate. Pimeloyl-[acyl-carrier protein] + L-Alanine <=> 8-Amino-7-oxononanoate + Acyl-carrier protein + CO2 (R10124, EC 2.3.1.47). Catalysed by 8-amino-7-oxononanoate synthase: AD017_04565.
2. New starting compound: Pimeloyl-CoA <=> 8-Amino-7-oxononanoate. Pimeloyl-CoA + L-Alanine <=> 8-Amino-7-oxononanoate + CoA + CO2 (R03210, EC 2.3.1.47). Catalysed by 8-amino-7-oxononanoate synthase: AD017_04565.
3. 8-Amino-7-oxononanoate <=> 7,8-Diaminononanoate. S-Adenosyl-L-methionine + 8-Amino-7-oxononanoate <=> S-Adenosyl-4-methylthio-2-oxobutanoate + 7,8-Diaminononanoate (R03231, EC 2.6.1.62). Catalysed by adenosylmethionine---8-amino-7-oxononanoate aminotransferase: AD017_02695.
4. 7,8-Diaminononanoate <=> Dethiobiotin. Reaction R03182. No gene is listed for this step.
5. Dethiobiotin <=> Biotin. Dethiobiotin + Sulfur donor + 2 S-Adenosyl-L-methionine + 2 e- + 2 H+ <=> Biotin + 2 L-Methionine + 2 5'-Deoxyadenosine (R01078, EC 2.8.1.6). Catalysed by biotin synthase: AD017_04560.

## Reaction sequence 76 (genes listed for only part of it)
1. Sulfate <=> Adenylyl sulfate. ATP + Sulfate <=> Diphosphate + Adenylyl sulfate (R00529, EC 2.7.7.4). Catalysed by sulfate adenylyltransferase subunit 1: AD017_21530; sulfate adenylyltransferase subunit 2: AD017_21535.
2. Adenylyl sulfate <=> 3'-Phosphoadenylyl sulfate. Reaction R00509. No gene is listed for this step.
3. 3'-Phosphoadenylyl sulfate <=> Sulfite. Thioredoxin + 3'-Phosphoadenylyl sulfate <=> Thioredoxin disulfide + Sulfite + Adenosine 3',5'-bisphosphate (R02021, EC 1.8.4.8). Catalysed by phosphoadenosine phosphosulfate reductase: AD017_21540.
4. Sulfite <=> Hydrogen sulfide. Hydrogen sulfide + 3 NADP+ + 3 H2O <=> Sulfite + 3 NADPH + 3 H+ (R00858, EC 1.8.1.2). Catalysed by sulfite reductase (NADPH) flavoprotein alpha-component: AD017_20240, AD017_20800. Alternatively: Hydrogen sulfide + 6 Oxidized ferredoxin + 3 H2O <=> Sulfite + 6 Reduced ferredoxin + 6 H+ (R00859, EC 1.8.7.1). Catalysed by sulfite reductase (ferredoxin): AD017_21550.

## Reaction sequence 77 (genes listed for only part of it)
1. Benzoate <=> (1R,6S)-1,6-Dihydroxycyclohexa-2,4-diene-1-carboxylate. Benzoate + NADH + H+ + Oxygen <=> (1R,6S)-1,6-Dihydroxycyclohexa-2,4-diene-1-carboxylate + NAD+ (R05621, EC 1.14.12.10). Catalysed by benzoate/toluate 1,2-dioxygenase subunit alpha: AD017_00305; benzoate/toluate 1,2-dioxygenase subunit beta: AD017_00300; benzoate/toluate 1,2-dioxygenase reductase component: AD017_00295.
2. (1R,6S)-1,6-Dihydroxycyclohexa-2,4-diene-1-carboxylate <=> Catechol. Reaction R00813. No gene is listed for this step.
3. New starting compound: Toluate <=> cis-1,2-Dihydroxy-4-methylcyclohexa-3,5-diene-1-carboxylate. Toluate + Oxygen + NADH + H+ <=> cis-1,2-Dihydroxy-4-methylcyclohexa-3,5-diene-1-carboxylate + NAD+ (R05290, EC 1.14.12.-). Catalysed by benzoate/toluate 1,2-dioxygenase subunit alpha: AD017_00305; benzoate/toluate 1,2-dioxygenase subunit beta: AD017_00300; benzoate/toluate 1,2-dioxygenase reductase component: AD017_00295.
4. cis-1,2-Dihydroxy-4-methylcyclohexa-3,5-diene-1-carboxylate <=> 4-Methylcatechol. Reaction R05292. No gene is listed for this step.
5. New starting compound: o-Toluate <=> 1,2-Dihydroxy-6-methylcyclohexa-3,5-dienecarboxylate. o-Toluate + Oxygen + NADH + H+ <=> 1,2-Dihydroxy-6-methylcyclohexa-3,5-dienecarboxylate + NAD+ (R05428, EC 1.14.12.-). Catalysed by benzoate/toluate 1,2-dioxygenase subunit alpha: AD017_00305; benzoate/toluate 1,2-dioxygenase subunit beta: AD017_00300; benzoate/toluate 1,2-dioxygenase reductase component: AD017_00295.
6. 1,2-Dihydroxy-6-methylcyclohexa-3,5-dienecarboxylate <=> 2,3-Dihydroxytoluene. Reaction R05314. No gene is listed for this step.
7. New starting compound: m-Methylbenzoate <=> 1,6-Dihydroxy-5-methylcyclohexa-2,4-dienecarboxylate. m-Methylbenzoate + NADH + Oxygen + H+ <=> 1,6-Dihydroxy-5-methylcyclohexa-2,4-dienecarboxylate + NAD+ (R05665, EC 1.14.12.-). Catalysed by benzoate/toluate 1,2-dioxygenase subunit alpha: AD017_00305; benzoate/toluate 1,2-dioxygenase subunit beta: AD017_00300; benzoate/toluate 1,2-dioxygenase reductase component: AD017_00295.
8. 1,6-Dihydroxy-5-methylcyclohexa-2,4-dienecarboxylate <=> 2,3-Dihydroxytoluene. Reaction R05309. No gene is listed for this step.

## Reaction sequence 78 (genes listed for only part of it)
1. Nicotinate <=> 6-Hydroxynicotinate. Reaction R09473. No gene is listed for this step.
2. 6-Hydroxynicotinate <=> 2,5-Dihydroxypyridine. Reaction R08764. No gene is listed for this step.
3. 2,5-Dihydroxypyridine <=> N-Formylmaleamic acid. 2,5-Dihydroxypyridine + Oxygen <=> N-Formylmaleamic acid (R09125, EC 1.13.11.9). Catalysed by 2,5-dihydroxypyridine 5,6-dioxygenase: AD017_07605.
4. N-Formylmaleamic acid <=> Maleamate. N-Formylmaleamic acid + H2O <=> Maleamate + Formate (R09126, EC 3.5.1.106). Catalysed by N-formylmaleamate deformylase: AD017_07570.
5. Maleamate <=> Maleic acid. Maleic acid + Ammonia <=> Maleamate + H2O (R03540, EC 3.5.1.107). Catalysed by maleamate amidohydrolase: AD017_07565.
6. Maleic acid <=> Fumarate (R01087, EC 5.2.1.1). Catalysed by maleate isomerase: AD017_04330, AD017_07600.

## Reaction sequence 79 (genes listed for only part of it)
1. Acetyl-CoA <=> Malonyl-CoA. ATP + Acetyl-CoA + HCO3- <=> ADP + Orthophosphate + Malonyl-CoA (R00742, EC 6.4.1.2). Catalysed by acetyl-CoA carboxylase, biotin carboxylase subunit: AD017_27645; acetyl-CoA carboxylase biotin carboxyl carrier protein: AD017_27650, AD017_31250; acetyl-CoA/propionyl-CoA/long-chain acyl-CoA carboxylase, biotin carboxylase, biotin carboxyl carrier protein: AD017_08165, AD017_17920.
2. Malonyl-CoA <=> Malonyl-[acyl-carrier protein]. Malonyl-CoA + Acyl-carrier protein <=> CoA + Malonyl-[acyl-carrier protein] (R01626, EC 2.3.1.39). Catalysed by [acyl-carrier-protein] S-malonyltransferase: AD017_04965.
3. From the substrate of step 1: Acetyl-CoA <=> Acetyl-[acyl-carrier protein]. Reaction R01624. No gene is listed for this step.
4. Acetyl-[acyl-carrier protein] + Malonyl-[acyl-carrier protein] <=> Acetoacetyl-[acp]. Acetyl-[acyl-carrier protein] + Malonyl-[acyl-carrier protein] <=> Acetoacetyl-[acp] + CO2 + Acyl-carrier protein (R04355, EC 2.3.1.179). Catalysed by 3-oxoacyl-[acyl-carrier-protein] synthase II: AD017_04980.
  Alternative to steps 3-4: Acetyl-CoA + Malonyl-[acyl-carrier protein] <=> Acetoacetyl-[acp]. Acetyl-CoA + Malonyl-[acyl-carrier protein] <=> Acetoacetyl-[acp] + CoA + CO2 (R10707, EC 2.3.1.180). Catalysed by 3-oxoacyl-[acyl-carrier-protein] synthase III: AD017_04970, AD017_06985.

## Reaction sequence 80 (genes listed for only part of it)
1. GTP <=> (8S)-3',8-Cyclo-7,8-dihydroguanosine 5'-triphosphate. GTP + S-Adenosyl-L-methionine + Reduced acceptor <=> (8S)-3',8-Cyclo-7,8-dihydroguanosine 5'-triphosphate + 5'-Deoxyadenosine + L-Methionine + Acceptor (R09394, EC 4.1.99.22). Catalysed by GTP 3',8-cyclase: AD017_16280.
2. (8S)-3',8-Cyclo-7,8-dihydroguanosine 5'-triphosphate <=> Precursor Z. (8S)-3',8-Cyclo-7,8-dihydroguanosine 5'-triphosphate + H2O <=> Precursor Z + Diphosphate (R11372, EC 4.6.1.17). Catalysed by cyclic pyranopterin monophosphate synthase: AD017_15645.
3. Precursor Z <=> Molybdopterin. Precursor Z + 2 Thiocarboxy-[sulfur-carrier protein] <=> Molybdopterin + 2 Sulfur-carrier protein (R09395, EC 2.8.1.12). Catalysed by molybdopterin synthase catalytic subunit: AD017_15635.
4. Molybdopterin <=> Adenylated molybdopterin. Reaction R09726. No gene is listed for this step.
5. Adenylated molybdopterin <=> Molybdoenzyme molybdenum cofactor. Adenylated molybdopterin + Molybdate <=> Molybdoenzyme molybdenum cofactor + AMP + H2O (R09735, EC 2.10.1.1). Catalysed by molybdopterin molybdotransferase: AD017_09895, AD017_15740.

## Reaction sequence 81
1. L-Ornithine <=> L-Glutamate 5-semialdehyde. L-Ornithine + 2-Oxoglutarate <=> L-Glutamate 5-semialdehyde + L-Glutamate (R00667, EC 2.6.1.13). Catalysed by ornithine--oxo-acid transaminase: rocD (AD017_16435).
2. L-Glutamate 5-semialdehyde <=> (S)-1-Pyrroline-5-carboxylate. L-Glutamate 5-semialdehyde <=> (S)-1-Pyrroline-5-carboxylate + H2O (R03314). Non-enzymatic.
3. (S)-1-Pyrroline-5-carboxylate <=> L-Proline. L-Proline + NAD+ <=> (S)-1-Pyrroline-5-carboxylate + NADH + H+ (R01248, EC 1.5.1.2). Catalysed by pyrroline-5-carboxylate reductase: AD017_16475. Alternatively: Reaction R01251 (AD017_16475), as in step 4 of reaction sequence 46.
4. L-Proline <=> (S)-1-Pyrroline-5-carboxylate. Reaction R01253 (AD017_00250), as in step 1 of reaction sequence 53.

## Reaction sequence 82 (genes listed for only part of it)
1. Decaprenol phosphate + UDP-N-acetyl-D-glucosamine <=> GlcNAc-pyrophosphoryldecaprenol. Reaction R12075. No gene is listed for this step.
2. GlcNAc-pyrophosphoryldecaprenol + dTDP-L-rhamnose <=> Rhamnosyl-N-acetyl-glucosaminyl-decaprenyl diphosphate. dTDP-L-rhamnose + GlcNAc-pyrophosphoryldecaprenol <=> dTDP + Rhamnosyl-N-acetyl-glucosaminyl-decaprenyl diphosphate (R12077, EC 2.4.1.289). Catalysed by N-acetylglucosaminyl-diphospho-decaprenol L-rhamnosyltransferase: AD017_18120.
3. Rhamnosyl-N-acetyl-glucosaminyl-decaprenyl diphosphate + UDP-alpha-D-galactofuranose <=> Glycolipid 3. UDP-alpha-D-galactofuranose + Rhamnosyl-N-acetyl-glucosaminyl-decaprenyl diphosphate <=> UDP + Glycolipid 3 (R12078, EC 2.4.1.287). Catalysed by rhamnopyranosyl-N-acetylglucosaminyl-diphospho-decaprenol beta-1,3/1,4-galactofuranosyltransferase: AD017_12555.
4. Glycolipid 3 <=> Glycolipid 4. UDP-alpha-D-galactofuranose + Glycolipid 3 <=> UDP + Glycolipid 4 (R12079, EC 2.4.1.287). Catalysed by rhamnopyranosyl-N-acetylglucosaminyl-diphospho-decaprenol beta-1,3/1,4-galactofuranosyltransferase: AD017_12555.
5. Glycolipid 4 <=> Glycolipid 5. UDP-alpha-D-galactofuranose + Glycolipid 4 <=> UDP + Glycolipid 5 (R12080, EC 2.4.1.288). Catalysed by galactofuranosylgalactofuranosylrhamnosyl-N-acetylglucosaminyl-diphospho-decaprenol beta-1,5/1,6-galactofuranosyltransferase: AD017_12630, AD017_12645.

## Reaction sequence 83
1. Chorismate <=> Prephenate (R01715, EC 5.4.99.5). Catalysed by chorismate mutase: AD017_07610, AD017_17655; chorismate mutase: AD017_00940.
2. Prephenate <=> Phenylpyruvate. Prephenate <=> Phenylpyruvate + H2O + CO2 (R01373, EC 4.2.1.51, 4.2.1.91). Catalysed by cyclohexadienyl dehydratase: AD017_26415; prephenate dehydratase: AD017_12845.
3. Phenylpyruvate <=> L-Phenylalanine. L-Phenylalanine + 2-Oxoglutarate <=> Phenylpyruvate + L-Glutamate (R00694, EC 2.6.1.9). Catalysed by histidinol-phosphate aminotransferase: AD017_02095, AD017_02620, AD017_12415.

## Reaction sequence 84 (genes listed for only part of it)
1. L-Glutamate <=> 4-Aminobutanoate. Reaction R00261. No gene is listed for this step.
2. 4-Aminobutanoate <=> Succinate semialdehyde. 4-Aminobutanoate + 2-Oxoglutarate <=> Succinate semialdehyde + L-Glutamate (R01648, EC 2.6.1.19). Catalysed by 4-aminobutyrate aminotransferase: AD017_08835.
3. Succinate semialdehyde <=> Succinate. Succinate semialdehyde + NAD+ + H2O <=> Succinate + NADH + H+ (R00713, EC 1.2.1.16). Catalysed by succinate-semialdehyde dehydrogenase / glutarate-semialdehyde dehydrogenase: AD017_04685, AD017_25570, AD017_26325. Alternatively: Succinate semialdehyde + NADP+ + H2O <=> Succinate + NADPH + H+ (R00714, EC 1.2.1.16, 1.2.1.79). Catalysed by succinate-semialdehyde dehydrogenase / glutarate-semialdehyde dehydrogenase: AD017_04685, AD017_25570, AD017_26325.

## Reaction sequence 85 (genes listed for only part of it)
1. Tetrahydrofolate <=> 5,10-Methylenetetrahydrofolate. Reaction R00945 (AD017_07325, AD017_18720), as in step 6 of reaction sequence 61.
2. 5,10-Methylenetetrahydrofolate <=> 5,10-Methenyltetrahydrofolate. 5,10-Methylenetetrahydrofolate + NADP+ <=> 5,10-Methenyltetrahydrofolate + NADPH (R01220, EC 1.5.1.5). Catalysed by methylenetetrahydrofolate dehydrogenase (NADP+) / methenyltetrahydrofolate cyclohydrolase: AD017_07290, AD017_17740, AD017_31940.
3. 5,10-Methenyltetrahydrofolate <=> 10-Formyltetrahydrofolate. 5,10-Methenyltetrahydrofolate + H2O <=> 10-Formyltetrahydrofolate + H+ (R01655, EC 3.5.4.9). Catalysed by methylenetetrahydrofolate dehydrogenase (NADP+) / methenyltetrahydrofolate cyclohydrolase: AD017_07290, AD017_17740, AD017_31940; methenyltetrahydrofolate cyclohydrolase: AD017_07295.
4. 10-Formyltetrahydrofolate <=> Tetrahydrofolate. Reaction R00943. No gene is listed for this step.

## Reaction sequence 86 (genes listed for only part of it)
1. Pyruvate <=> (R)-2-Methylmalate. Reaction R07399. No gene is listed for this step.
2. (R)-2-Methylmalate <=> 2-Methylmaleate. (R)-2-Methylmalate <=> 2-Methylmaleate + H2O (R03896, EC 4.2.1.35). Catalysed by 3-isopropylmalate/(R)-2-methylmalate dehydratase large subunit: AD017_01605, AD017_19525; 3-isopropylmalate/(R)-2-methylmalate dehydratase small subunit: AD017_01600, AD017_19530.
3. 2-Methylmaleate <=> D-erythro-3-Methylmalate. 2-Methylmaleate + H2O <=> D-erythro-3-Methylmalate (R03898, EC 4.2.1.35). Catalysed by 3-isopropylmalate/(R)-2-methylmalate dehydratase large subunit: AD017_01605, AD017_19525; 3-isopropylmalate/(R)-2-methylmalate dehydratase small subunit: AD017_01600, AD017_19530.
4. D-erythro-3-Methylmalate <=> 2-Oxobutanoate. 2-Oxobutanoate + CO2 + NADH + H+ <=> D-erythro-3-Methylmalate + NAD+ (R00994, EC 1.1.1.85). Catalysed by 3-isopropylmalate dehydrogenase: AD017_19480.

## Reaction sequence 87 (genes listed for only part of it)
1. Catechol <=> cis,cis-Muconate. Catechol + Oxygen <=> cis,cis-Muconate (R00817, EC 1.13.11.1). Catalysed by catechol 1,2-dioxygenase: AD017_00320.
2. cis,cis-Muconate <=> (S)-5-Oxo-2,5-dihydrofuran-2-acetate. Reaction R06989. No gene is listed for this step.
3. (S)-5-Oxo-2,5-dihydrofuran-2-acetate <=> 2-Oxo-2,3-dihydrofuran-5-acetate (R06990, EC 5.3.3.4). Catalysed by muconolactone D-isomerase: AD017_00325.
4. 2-Oxo-2,3-dihydrofuran-5-acetate <=> 3-Oxoadipate. 2-Oxo-2,3-dihydrofuran-5-acetate + H2O <=> 3-Oxoadipate (R02991, EC 3.1.1.24). Catalysed by 3-oxoadipate enol-lactonase: AD017_12210, AD017_28595.

## Reaction sequence 88 (genes listed for only part of it)
1. dTDP-4-oxo-6-deoxy-D-glucose <=> dTDP-3,4-dioxo-2,6-dideoxy-D-glucose. dTDP-4-oxo-6-deoxy-D-glucose <=> dTDP-3,4-dioxo-2,6-dideoxy-D-glucose + H2O (R05518, EC 4.2.1.159). Catalysed by dTDP-4-dehydro-6-deoxy-alpha-D-glucopyranose 2,3-dehydratase: AD017_31290.
2. dTDP-3,4-dioxo-2,6-dideoxy-D-glucose <=> dTDP-3-amino-2,3,6-trideoxy-4-keto-D-glucose. dTDP-3,4-dioxo-2,6-dideoxy-D-glucose + L-Glutamate <=> dTDP-3-amino-2,3,6-trideoxy-4-keto-D-glucose + 2-Oxoglutarate (R06631, EC 2.6.1.-). Catalysed by dTDP-3-amino-2,3,6-trideoxy-4-keto-D-glucose/dTDP-3-amino-3,4,6-trideoxy-alpha-D-glucose/dTDP-2,6-dideoxy-D-kanosamine transaminase: AD017_31210.
3. dTDP-3-amino-2,3,6-trideoxy-4-keto-D-glucose <=> dTDP-3-N,N-dimethylamino-2,3,6-trideoxy-4-keto-D-glucose. Reaction R11045. No gene is listed for this step.
4. dTDP-3-N,N-dimethylamino-2,3,6-trideoxy-4-keto-D-glucose <=> dTDP-3-N,N-dimethylamino-4-oxo-2,3,6-trideoxy-L-allose (R11046, EC 5.1.3.-). Catalysed by 5-epimerase: AD017_31205.
5. dTDP-3-N,N-dimethylamino-4-oxo-2,3,6-trideoxy-L-allose <=> dTDP-L-megosamine. Reaction R11047. No gene is listed for this step.

## Reaction sequence 89 (genes listed for only part of it)
1. GMP <=> Guanosine. GMP + H2O <=> Guanosine + Orthophosphate (R01227, EC 3.1.3.5). Catalysed by 5'-nucleotidase: AD017_07245; 5'-nucleotidase: AD017_19970; 5'/3'-nucleotidase: AD017_14860.
2. Guanosine <=> Guanine. Guanosine + Orthophosphate <=> Guanine + alpha-D-Ribose 1-phosphate (R02147, EC 2.4.2.1). Catalysed by purine-nucleoside phosphorylase: AD017_17890; purine-nucleoside/S-methyl-5'-thioadenosine phosphorylase / adenosine deaminase: AD017_02770.
3. Guanine <=> Xanthine. Reaction R01676. No gene is listed for this step.
4. Xanthine <=> Urate. Reaction R02103 (AD017_25275, AD017_25280), as in step 7 of reaction sequence 70.

## Reaction sequence 90 (genes listed for only part of it)
1. L-Glutamate + L-Cysteine <=> gamma-L-Glutamyl-L-cysteine. Reaction R00894. No gene is listed for this step.
2. New starting compound: L-Histidine <=> Hercynine. L-Histidine + 3 S-Adenosyl-L-methionine + H+ <=> Hercynine + 3 S-Adenosyl-L-homocysteine (R01169, EC 2.1.1.44). Catalysed by L-histidine Nalpha-methyltransferase: AD017_25025.
3. gamma-L-Glutamyl-L-cysteine + Hercynine <=> gamma-L-Glutamyl-S-(hercyn-2-yl)-L-cysteine S-oxide. Hercynine + gamma-L-Glutamyl-L-cysteine + Oxygen <=> gamma-L-Glutamyl-S-(hercyn-2-yl)-L-cysteine S-oxide + H2O (R11013, EC 1.14.99.50). Catalysed by gamma-glutamyl hercynylcysteine S-oxide synthase: AD017_25015.

Name of this pathway: Metabolic pathways - Pseudonocardia sp. EC080619-01
KEGG pathway pecq01100
